Pathway: Bacterial chemotaxis - Citrobacter sp. FDAARGOS_156
KEGG pathway cif02030
Organism: Citrobacter sp. FDAARGOS_156 (Prokaryotes > Bacteria > Enterobacteria > Citrobacter)
The steps and any description are KEGG's general ones. This genome's genes are matched to them by orthology.
Class: Cellular Processes > Cell motility

Chemotaxis is the process by which cells sense chemical gradients in their environment and then move towards more favorable conditions. In chemotaxis, events at the receptors control autophosphorylation of the CheA histidine kinase, and the phosphohistidine is the substrate for the response regulator CheY, which catalyzes the transfer of the phosphoryl group to a conserved aspartate. The resulting CheY-P can interact with the switch mechanism in the motor. This interaction causes a change in behavior, such as in direction or speed of rotation of flagella.

Interactions and regulation (reference wiring, genes placed by orthology):
* Key: -> activation, -| inhibition, => induced expression, =| repressed expression, --- binding, -+- dissociation, ..> indirect effect, -/- lost interaction, ... state change.
* AL515_14210 [cheA] -> AL515_14170 [cheY]; AL515_14175 [cheB]; AL515_15820 [cheV] (phosphorylation)
* AL515_14175 [cheB] -> AL515_05415 [mcp] group (AL515_05415 [mcp], AL515_12130 [mcp], AL515_19635 [mcp], AL515_03910 [tsr], AL515_04015 [tsr], AL515_04555 [tsr], AL515_12060 [tsr], AL515_14190 [tar], AL515_20300 [tar], AL515_12635 [trg], AL515_14185 [tap]); AL515_12400 [aer]/AL515_20305 [aer] (demethylation, inhibition)
* AL515_12400 [aer]/AL515_20305 [aer] -> the complex of AL515_14205 [cheW] + AL515_14210 [cheA]
* AL515_05415 [mcp] group -> the complex of AL515_14205 [cheW] + AL515_14210 [cheA]
* AL515_14170 [cheY] ..> the complex of AL515_05890 [fliN]/AL515_14510 [fliN] + AL515_05895 [fliM]/AL515_14505 [fliM] + fliG/AL515_14475 [fliG]
* the complex of AL515_05890 [fliN]/AL515_14510 [fliN] + AL515_05895 [fliM]/AL515_14505 [fliM] + fliG/AL515_14475 [fliG] ..> the complex of motA/AL515_06090 [motA] + AL515_06095 [motB]/AL515_14215 [motB]
* AL515_14180 [cheR] -> AL515_05415 [mcp] group; AL515_12400 [aer]/AL515_20305 [aer] (methylation, inhibition)
* AL515_14165 [cheZ] -| AL515_14170 [cheY] (dephosphorylation)
* AL515_05890 [fliN]/AL515_14510 [fliN] -| AL515_14170 [cheY] (dephosphorylation)
* Maltose -> AL515_02900 [malE]
* AL515_02900 [malE] -> AL515_14190 [tar]/AL515_20300 [tar]
* AL515_14190 [tar]/AL515_20300 [tar] -> the complex of AL515_14205 [cheW] + AL515_14210 [cheA]
* D-Ribose -> AL515_01455 [rbsB] group (AL515_01455 [rbsB], AL515_03190 [rbsB], AL515_16250 [rbsB], AL515_18600 [rbsB])
* AL515_01455 [rbsB] group -> AL515_12635 [trg]
* AL515_12635 [trg] -> the complex of AL515_14205 [cheW] + AL515_14210 [cheA]
* D-Galactose -> AL515_15220 [mglB]
* AL515_15220 [mglB] -> AL515_12635 [trg]
* Dipeptide -> AL515_00250 [dppA]/AL515_12445 [dppA]
* AL515_00250 [dppA]/AL515_12445 [dppA] -> AL515_14185 [tap]
* AL515_14185 [tap] -> the complex of AL515_14205 [cheW] + AL515_14210 [cheA]
* Serine -> AL515_03910 [tsr] group (AL515_03910 [tsr], AL515_04015 [tsr], AL515_04555 [tsr], AL515_12060 [tsr])
* AL515_03910 [tsr] group -> the complex of AL515_14205 [cheW] + AL515_14210 [cheA]
* L-Aspartate -> AL515_14190 [tar]/AL515_20300 [tar]

Genes:
* AL515_05415: HAMP domain-containing protein [K03406]
* AL515_12130: methyl-accepting chemotaxis protein [K03406]
* AL515_19635: methyl-accepting chemotaxis protein [K03406]
* AL515_03910: HAMP domain-containing protein [K05874]
* AL515_04015: HAMP domain-containing protein [K05874]
* AL515_04555: methyl-accepting chemotaxis protein [K05874]
* AL515_12060: methyl-accepting chemotaxis protein [K05874]
* AL515_14190: methyl-accepting chemotaxis protein II [K05875]
* AL515_20300: methyl-accepting chemotaxis protein [K05875]
* AL515_12635: methyl-accepting chemotaxis protein [K05876]
* AL515_14185: HAMP domain-containing protein [K05877]
* AL515_12400: PAS domain S-box protein [K03776]
* AL515_20305: PAS domain S-box protein [K03776]
* AL515_02900: maltose/maltodextrin ABC transporter substrate-binding protein MalE [K10108]
* AL515_01455: ribose ABC transporter substrate-binding protein RbsB [K10439]
* AL515_03190: transcriptional regulator [K10439]
* AL515_16250: sugar ABC transporter substrate-binding protein [K10439]
* AL515_18600: LacI family transcriptional regulator [K10439]
* AL515_15220: galactose ABC transporter substrate-binding protein [K10540]
* AL515_00250: ABC transporter substrate-binding protein [K12368]
* AL515_12445: ABC transporter substrate-binding protein [K12368]
* AL515_14210: chemotaxis protein CheA [K03407; EC 2.7.13.3]
* AL515_14205: chemotaxis protein CheW [K03408]
* AL515_14170: two-component system response regulator [K03413]
* AL515_14165: protein phosphatase CheZ [K03414]
* AL515_14175: chemotaxis response regulator protein-glutamate methylesterase [K03412; EC 3.1.1.61, 3.5.1.44]
* AL515_15820: chemotaxis protein CheV [K03415]
* AL515_14180: protein-glutamate O-methyltransferase CheR [K00575; EC 2.1.1.80]
* fliG (AL515_05915): flagellar motor switch protein FliG [K02410]
* AL515_14475: flagellar motor switch protein FliG [K02410]
* AL515_05895: hypothetical protein [K02416]
* AL515_14505: flagellar motor switch protein FliM [K02416]
* AL515_05890: hypothetical protein [K02417]
* AL515_14510: flagellar motor switch protein FliN [K02417]
* AL515_06090: flagellar motor stator protein MotA [K02556]
* motA (AL515_14220): flagellar motor stator protein MotA [K02556]
* AL515_06095: putative lateral flagellar export/assembly protein LafU [K02557]
* AL515_14215: motility protein MotB [K02557]
